EMBL GEMs Syntrophus gentianae DSM 8423: genome-scale metabolic model of Syntrophus gentianae DSM 8423
Built automatically with CarveMe from the RefSeq genome (Machado et al. 2018, PMID 30192979).

The model has 1332 reactions, 1028 metabolites and 636 genes. Metabolites by compartment: cytosol 752, periplasm 158, extracellular space 118.
The model file names no subsystems; reactions are grouped by the subsystem or pathway that their identifiers have in BiGG, VMH, KEGG or MetaCyc, so a group may be only a fragment of its pathway.

Subsystems (reactions, genes):
- Cofactor and Prosthetic Group Biosynthesis: 121, 101
- Exchange and demand reactions: 118, 0
- Glycerophospholipid metabolism: 110, 13
- Cell Envelope Biosynthesis: 96, 41
- Nucleotide Salvage Pathway: 73, 42
- Transport, Inner Membrane: 65, 20
- Lipopolysaccharide Biosynthesis / Recycling: 57, 29
- Membrane Lipid Metabolism: 53, 23
- Transport, Outer Membrane Porin: 52, 3
- Alternate Carbon Metabolism: 45, 35
- Transport: 42, 36
- Inorganic Ion Transport and Metabolism: 35, 20
- Murein Recycling: 27, 16
- Arginine and proline metabolism: 24, 23
- Purine and Pyrimidine Biosynthesis: 22, 27
- Transport, Outer Membrane: 21, 5
- Tyrosine, Tryptophan, and Phenylalanine Metabolism: 21, 29
- Glycolysis / Gluconeogenesis: 20, 32
- Transport, extracellular: 18, 6
- Reactions with no subsystem: 17, 21
- Aromatic Compound degradation: 14, 8
- Valine, leucine, and isoleucine metabolism: 14, 13
- Cysteine Metabolism: 13, 16
- Methionine Metabolism: 13, 11
- Histidine metabolism: 13, 11
- Oxidative Phosphorylation: 13, 10
- Citric Acid Cycle: 11, 12
- Threonine and Lysine Metabolism: 11, 14
- Murein Biosynthesis: 11, 5
- Folate Metabolism: 10, 9
- Amino Acid Metabolism: 9, 6
- Amino acids and related molecules: 9, 7
- Nitrogen metabolism: 9, 9
- Vitamins and Cofactor Biosynthesis: 8, 7
- Energy Metabolism: 7, 11
- Nucleotides and nucleic acids: 6, 2
- Aromatic Compounds Degradation, B Ketoadipate pathway: 6, 2
- Pyruvate metabolism: 6, 8
- Glycine and Serine Metabolism: 6, 7
- NAD Metabolism: 6, 4
- Alanine and Aspartate Metabolism: 5, 8
- Lysine metabolism: 5, 3
- Fatty acid activation: 5, 3
- Pentose phosphate pathway: 5, 4
- Butanoate metabolism: 4, 3
- Glutamate metabolism: 4, 3
- Lipids: 3, 3
- Fatty Acid Degradation: 3, 5
- Riboflavin metabolism: 3, 2
- Nucleotide Metabolism: 3, 3
- TCA cycle: 3, 3
- Purine metabolism: 3, 0
- Pyrimidine metabolism: 3, 2
- Central Metabolism: 3, 1
- Fatty acid synthesis: 3, 2
- Anaplerotic Reactions: 3, 2
- Propanoate metabolism: 2, 2
- Folate biosynthesis: 2, 0
- Glycine, serine and threonine metabolism: 2, 0
- Carbohydrates and related molecules: 2, 0
- Glyoxylate Metabolism: 2, 1
- Methylglyoxal Metabolism: 2, 2
- Biomass and maintenance functions: 2, 2
- Ubiquinone and other terpenoid-quinone biosynthesis: 1, 1
- Benzoate degradation: 1, 1
- Aminosugars metabolism: 1, 0
- Nucleotides: 1, 2
- Thiamine metabolism: 1, 0
- IMP Biosynthesis: 1, 1
- Redox Metabolism: 1, 2
- Cellulose Metabolism: 1, 1
- UTP/CTP de novo Synthesis: 1, 0
- Methane metabolism: 1, 2
- Wood Ljungadhl Pathway: 1, 2
- One carbon pool by folate: 1, 2
- Glyoxylate and dicarboxylate metabolism: 1, 1
- Calvin cycle/Pentose phosphate pathway: 1, 0
- Respiratory chain: 1, 4
- Fatty acid elongation: 1, 2
- Anaplerotic Pathway: 1, 0
- Starch and sucrose metabolism: 1, 2
- Fructose and mannose metabolism: 1, 1
- Photosynthesis: 1, 2
- 1 2 Propanediol Catabolism: 1, 0
- Other: 1, 0
- Photorespiration/Glyoxylate Degredation: 1, 1
- SUC transport: 1, 0
- Cofactor and Prosthetic Group Metabolism: 1, 3
- Tryptophan metabolism: 1, 2
- Sulfur metabolism: 1, 0
- Aromatic Compounds Degradation, Toluene Pathway: 1, 0

Biomass reaction Biomass reaction: 0.000215957 10-Formyltetrahydrofolate + 0.497466 L-Alanine + 0.000215957 S-Adenosyl-L-methionine + 0.286451 L-Arginine + 0.233442 L-Asparagine + 0.233442 L-Aspartate + 52.4155 ATP + 0.00504062 Calcium + 0.00504062 Chloride + 0.000557809 Coenzyme A + 9.68419e-05 Co2+ + 0.129292 CTP + 0.000686609 Cu2+ + 0.0886878 L-Cysteine + 0.0253397 DATP + 0.0261638 DCTP + 0.0261638 DGTP + 0.0253397 DTTP + 0.000215957 Flavin adenine dinucleotide oxidized + 0.00650293 Fe2+ + 0.00756142 Fe3+ + 0.254849 L-Glutamine + 0.254849 L-Glutamate + 0.59329 Glycine + 0.208303 GTP + 47.0666 H2O + 0.0917461 L-Histidine + 0.281354 L-Isoleucine + 0.189029 Potassium + 0.436303 L-Leucine + 0.332324 L-Lysine + 0.148832 L-Methionine + 0.00840103 Magnesium + 0.000215957 5,10-Methylenetetrahydrofolate + 0.000669178 Mn2+ + 9.68419e-05 Menaquinol 8 + 0.00177318 Nicotinamide adenine dinucleotide + 0.000432883 Nicotinamide adenine dinucleotide phosphate + 0.179414 L-Phenylalanine + 0.214074 L-Proline + 0.000215957 Pyridoxal 5'-phosphate + 0.000215957 Riboflavin + 0.208977 L-Serine + 0.004201 Sulfate + 0.000215957 5,6,7,8-Tetrahydrofolate + 0.000215957 Thiamine diphosphate + 0.245675 L-Threonine + 0.0550478 L-Tryptophan + 0.133541 L-Tyrosine + 0.0968419 Undecaprenyl-diphospho-N-acetylmuramoyl-(N-acetylglucosamine)-L-ala-D-glu-meso-2,6-diaminopimeloyl-D-ala-D-ala + 0.139553 UTP + 0.409798 L-Valine + 0.000330231 Zinc => 52.2462 ADP + 52.2462 H+ + 52.242 Phosphate + 0.749462 Diphosphate